EMBL GEMs Bacillus pumilus SH B9: Membrane bioenergetics
Organism: Bacillus pumilus SH B9
4 reactions and 11 genes.
The model file names no subsystems; reactions are grouped by the subsystem or pathway that their identifiers have in BiGG, VMH, KEGG or MetaCyc, so a group may be only a fragment of its pathway.

1. FMN reductase  NADPH dependent (FMNRy)
   FMN + H+ + NADPH -> NADP+ + Flavin mononucleotide reduced  (cytosol)
   Genes: WP_058013389.1

2. Menaquinol oxidase  71 protons (CYTB_B2)
   2 H+ [cytosol] + 0.5 O2 [cytosol] + Menaquinol 7 [cytosol] -> H2O [cytosol] + 2 H+ [extracellular space] + Menaquinone 7 [cytosol]
   Genes: (WP_003214979.1 and WP_061409994.1) or (WP_003217550.1 and WP_061409242.1)

3. NADH dehydrogenase  Menaquinone 7  no proton (NADH4)
   H+ + NADH + Menaquinone 7 -> NAD+ + Menaquinol 7  (cytosol)
   Genes: WP_058013772.1 or WP_061409507.1

4. Menauinol oxidase  72 protons (CYTB_B3)
   4 H+ [cytosol] + 0.5 O2 [cytosol] + Menaquinol 7 [cytosol] -> H2O [cytosol] + 4 H+ [extracellular space] + Menaquinone 7 [cytosol]
   Genes: WP_003215069.1 and WP_007497818.1 and WP_007497820.1 and WP_081042252.1